One subsystem of AGORA 1.03 Lactobacillus plantarum JDM1, a genome-scale metabolic model of Lactobacillus plantarum JDM1: 12 reactions and 13 genes.

1. adenylsuccinate lyase, EC 4.3.2.2
   N6-(1,2-Dicarboxyethyl)-AMP ⇌ AMP + Fumarate  (cytosol)
   Genes: 644042.15.peg.2716

2. adenylosuccinate lyase, EC 4.3.2.2
   (S)-2-[5-Amino-1-(5-phospho-D-ribosyl)imidazole-4-carboxamido]succinate ⇌ 5-Amino-1-(5-Phospho-D-ribosyl)imidazole-4-carboxamide + Fumarate  (cytosol)
   Genes: 644042.15.peg.2716

3. Phosphoribosylaminoimidazolecarboxamide Formyltransferase, EC 2.1.2.3
   10-Formyltetrahydrofolate + 5-Amino-1-(5-Phospho-D-ribosyl)imidazole-4-carboxamide ⇌ 5-Formamido-1-(5-phospho-D-ribosyl)imidazole-4-carboxamide + 5,6,7,8-Tetrahydrofolate  (cytosol)
   Genes: 644042.15.peg.2252

4. IMP Cyclohydrolase, EC 2.1.2.3, 3.5.4.10
   H2O + IMP ⇌ 5-Formamido-1-(5-phospho-D-ribosyl)imidazole-4-carboxamide  (cytosol)
   Genes: 644042.15.peg.2252

5. Glutamine Phosphoribosyldiphosphate Amidotransferase, EC 2.4.2.14
   L-glutamine + H2O + 5-Phospho-alpha-D-ribose 1-diphosphate → L-glutamate(1-) + Diphosphate + 5-Phospho-beta-D-ribosylamine  (cytosol)
   Genes: 644042.15.peg.2255

6. phosphoribosylglycinamide synthetase
   ATP + Glycine + 5-Phospho-beta-D-ribosylamine → ADP + N1-(5-Phospho-D-ribosyl)glycinamide + H+ + phosphate  (cytosol)
   Genes: 644042.15.peg.2251

7. phosphoribosylglycinamide formyltransferase, irreversible
   10-Formyltetrahydrofolate + N1-(5-Phospho-D-ribosyl)glycinamide → N2-Formyl-N1-(5-phospho-D-ribosyl)glycinamide + H+ + 5,6,7,8-Tetrahydrofolate  (cytosol)
   Genes: 644042.15.peg.2253

8. Phosphoribosylformylglycinamidine Synthase, EC 6.3.5.3
   ATP + N2-Formyl-N1-(5-phospho-D-ribosyl)glycinamide + L-glutamine + H2O → ADP + 2-(Formamido)-N1-(5-phospho-D-ribosyl)acetamidine + L-glutamate(1-) + H+ + phosphate  (cytosol)
   Genes: 644042.15.peg.2256 or (644042.15.peg.2257 and 644042.15.peg.2258)

9. phosphoribosylaminoimidazole synthase, EC 6.3.3.1
   ATP + 2-(Formamido)-N1-(5-phospho-D-ribosyl)acetamidine → ADP + 5-amino-1-(5-phospho-D-ribosyl)imidazole + 2 H+ + phosphate  (cytosol)
   Genes: 644042.15.peg.2254

10. Phosphoribosylaminoimidazole carboxylase
   5-amino-1-(5-phospho-D-ribosyl)imidazole + ATP + Bicarbonate → 5-amino-1-(5-phospho-D-ribosyl)imidazole-4-carboxylate + ADP + H+ + phosphate  (cytosol)
   Genes: (644042.15.peg.2260 or 644042.15.peg.957) and 644042.15.peg.2261

11. phosphoribosylaminoimidazolesuccinocarboxamide synthase, EC 6.3.2.6
   5-amino-1-(5-phospho-D-ribosyl)imidazole-4-carboxylate + L-aspartate(1-) + ATP → (S)-2-[5-Amino-1-(5-phospho-D-ribosyl)imidazole-4-carboxamido]succinate + ADP + H+ + phosphate  (cytosol)
   Genes: 644042.15.peg.2259

12. GAR transformylase-T, EC 2.1.2, 2.1.2.-
   ATP + Formate + N1-(5-Phospho-D-ribosyl)glycinamide → ADP + N2-Formyl-N1-(5-phospho-D-ribosyl)glycinamide + H+ + phosphate  (cytosol)

Genes: 644042.15.peg.2716, 644042.15.peg.2252, 644042.15.peg.2260, 644042.15.peg.957, 644042.15.peg.2261, 644042.15.peg.2253, 644042.15.peg.2255, 644042.15.peg.2251, 644042.15.peg.2254, 644042.15.peg.2259, 644042.15.peg.2256, 644042.15.peg.2257, 644042.15.peg.2258

Subsystem: Purine synthesis